# Metabolic pathways - Sphingopyxis granuli (part 1 of 8)
KEGG pathway sgi01100
Organism: Sphingopyxis granuli (Prokaryotes > Bacteria > Alphaproteobacteria > Sphingopyxis)
Projected from a reference pathway through KEGG orthologs, so not all of it need apply to this organism.
Class: Pathway map

Fatty acid biosynthesis, elongation (module M00083, complete in this genome):
Step 1: Acetyl-[acyl-carrier protein] + Malonyl-[acyl-carrier protein] <=> Acetoacetyl-[acp]. Acetyl-[acyl-carrier protein] + Malonyl-[acyl-carrier protein] <=> Acetoacetyl-[acp] + CO2 + Acyl-carrier protein (R04355, EC 2.3.1.179). Catalysed by 3-oxoacyl-[acyl-carrier-protein] synthase II: fabF (SGRAN_1710).
Step 2: Acetoacetyl-[acp] <=> (3R)-3-Hydroxybutanoyl-[acyl-carrier protein]. (3R)-3-Hydroxybutanoyl-[acyl-carrier protein] + NADP+ <=> Acetoacetyl-[acp] + NADPH + H+ (R04533, EC 1.1.1.100). Catalysed by 3-oxoacyl-[acyl-carrier protein] reductase: SGRAN_0461, SGRAN_1048, fabG4 (SGRAN_1056), fabG5 (SGRAN_1068), fabG2 (SGRAN_1460), fabG6 (SGRAN_3473), SGRAN_3653.
Step 3: (3R)-3-Hydroxybutanoyl-[acyl-carrier protein] <=> But-2-enoyl-[acyl-carrier protein]. (3R)-3-Hydroxybutanoyl-[acyl-carrier protein] <=> But-2-enoyl-[acyl-carrier protein] + H2O (R04428, EC 4.2.1.59). Catalysed by 3-hydroxyacyl-[acyl-carrier-protein] dehydratase: fabZ (SGRAN_2754).
Step 4: But-2-enoyl-[acyl-carrier protein] <=> Butyryl-[acp]. Butyryl-[acp] + NAD+ <=> But-2-enoyl-[acyl-carrier protein] + NADH + H+ (R04429, EC 1.3.1.9). Catalysed by enoyl-[acyl-carrier protein] reductase I: fabI (SGRAN_1356); enoyl-[acyl-carrier protein] reductase II: fabK (SGRAN_1543). Alternatively: Butyryl-[acp] + NADP+ <=> But-2-enoyl-[acyl-carrier protein] + NADPH + H+ (R04430, EC 1.3.1.10). Catalysed by enoyl-[acyl-carrier protein] reductase I: fabI.
Step 5: Butyryl-[acp] + Malonyl-[acyl-carrier protein] <=> 3-Oxohexanoyl-[acp]. Butyryl-[acp] + Malonyl-[acyl-carrier protein] <=> 3-Oxohexanoyl-[acp] + CO2 + Acyl-carrier protein (R04952, EC 2.3.1.179). Catalysed by 3-oxoacyl-[acyl-carrier-protein] synthase II: fabF.
Step 6: 3-Oxohexanoyl-[acp] <=> (3R)-3-Hydroxyhexanoyl-[acyl-carrier protein]. (3R)-3-Hydroxyhexanoyl-[acyl-carrier protein] + NADP+ <=> 3-Oxohexanoyl-[acp] + NADPH + H+ (R04953, EC 1.1.1.100). Catalysed by 3-oxoacyl-[acyl-carrier protein] reductase: SGRAN_0461, SGRAN_1048, fabG4, fabG5, fabG2, fabG6, SGRAN_3653.
Step 7: (3R)-3-Hydroxyhexanoyl-[acyl-carrier protein] <=> trans-Hex-2-enoyl-[acp]. (3R)-3-Hydroxyhexanoyl-[acyl-carrier protein] <=> trans-Hex-2-enoyl-[acp] + H2O (R04954, EC 4.2.1.59). Catalysed by 3-hydroxyacyl-[acyl-carrier-protein] dehydratase: fabZ.
Step 8: trans-Hex-2-enoyl-[acp] <=> Hexanoyl-[acp]. Hexanoyl-[acp] + NAD+ <=> trans-Hex-2-enoyl-[acp] + NADH + H+ (R04955, EC 1.3.1.9). Catalysed by enoyl-[acyl-carrier protein] reductase I: fabI; enoyl-[acyl-carrier protein] reductase II: fabK. Alternatively: Hexanoyl-[acp] + NADP+ <=> trans-Hex-2-enoyl-[acp] + NADPH + H+ (R04956, EC 1.3.1.10). Catalysed by enoyl-[acyl-carrier protein] reductase I: fabI.
Step 9: Hexanoyl-[acp] + Malonyl-[acyl-carrier protein] <=> 3-Oxooctanoyl-[acp]. Hexanoyl-[acp] + Malonyl-[acyl-carrier protein] <=> 3-Oxooctanoyl-[acp] + CO2 + Acyl-carrier protein (R04957, EC 2.3.1.179). Catalysed by 3-oxoacyl-[acyl-carrier-protein] synthase II: fabF.
Step 10: 3-Oxooctanoyl-[acp] <=> (3R)-3-Hydroxyoctanoyl-[acyl-carrier protein]. (3R)-3-Hydroxyoctanoyl-[acyl-carrier protein] + NADP+ <=> 3-Oxooctanoyl-[acp] + NADPH + H+ (R04536, EC 1.1.1.100). Catalysed by 3-oxoacyl-[acyl-carrier protein] reductase: SGRAN_0461, SGRAN_1048, fabG4, fabG5, fabG2, fabG6, SGRAN_3653.
Step 11: (3R)-3-Hydroxyoctanoyl-[acyl-carrier protein] <=> trans-Oct-2-enoyl-[acp]. (3R)-3-Hydroxyoctanoyl-[acyl-carrier protein] <=> trans-Oct-2-enoyl-[acp] + H2O (R04537, EC 4.2.1.59). Catalysed by 3-hydroxyacyl-[acyl-carrier-protein] dehydratase: fabZ.
Step 12: trans-Oct-2-enoyl-[acp] <=> Octanoyl-[acp]. Octanoyl-[acp] + NAD+ <=> trans-Oct-2-enoyl-[acp] + NADH + H+ (R04958, EC 1.3.1.9). Catalysed by enoyl-[acyl-carrier protein] reductase I: fabI; enoyl-[acyl-carrier protein] reductase II: fabK. Alternatively: Octanoyl-[acp] + NADP+ <=> trans-Oct-2-enoyl-[acp] + NADPH + H+ (R04959, EC 1.3.1.10). Catalysed by enoyl-[acyl-carrier protein] reductase I: fabI.
Step 13: Octanoyl-[acp] + Malonyl-[acyl-carrier protein] <=> 3-Oxodecanoyl-[acp]. Octanoyl-[acp] + Malonyl-[acyl-carrier protein] <=> 3-Oxodecanoyl-[acp] + CO2 + Acyl-carrier protein (R04960, EC 2.3.1.179). Catalysed by 3-oxoacyl-[acyl-carrier-protein] synthase II: fabF.
Step 14: 3-Oxodecanoyl-[acp] <=> (3R)-3-Hydroxydecanoyl-[acyl-carrier protein]. (3R)-3-Hydroxydecanoyl-[acyl-carrier protein] + NADP+ <=> 3-Oxodecanoyl-[acp] + NADPH (R04534, EC 1.1.1.100). Catalysed by 3-oxoacyl-[acyl-carrier protein] reductase: SGRAN_0461, SGRAN_1048, fabG4, fabG5, fabG2, fabG6, SGRAN_3653.
Step 15: (3R)-3-Hydroxydecanoyl-[acyl-carrier protein] <=> trans-Dec-2-enoyl-[acp]. (3R)-3-Hydroxydecanoyl-[acyl-carrier protein] <=> trans-Dec-2-enoyl-[acp] + H2O (R04535, EC 4.2.1.59). Catalysed by 3-hydroxyacyl-[acyl-carrier-protein] dehydratase: fabZ.
Step 16: trans-Dec-2-enoyl-[acp] <=> Decanoyl-[acp]. Decanoyl-[acp] + NAD+ <=> trans-Dec-2-enoyl-[acp] + NADH + H+ (R04961, EC 1.3.1.9). Catalysed by enoyl-[acyl-carrier protein] reductase I: fabI; enoyl-[acyl-carrier protein] reductase II: fabK. Alternatively: Decanoyl-[acp] + NADP+ <=> trans-Dec-2-enoyl-[acp] + NADPH + H+ (R04962, EC 1.3.1.10). Catalysed by enoyl-[acyl-carrier protein] reductase I: fabI.
Step 17: Decanoyl-[acp] + Malonyl-[acyl-carrier protein] <=> 3-Oxododecanoyl-[acp]. Decanoyl-[acp] + Malonyl-[acyl-carrier protein] <=> 3-Oxododecanoyl-[acp] + CO2 + Acyl-carrier protein (R04963, EC 2.3.1.179). Catalysed by 3-oxoacyl-[acyl-carrier-protein] synthase II: fabF.
Step 18: 3-Oxododecanoyl-[acp] <=> (3R)-3-Hydroxydodecanoyl-[acyl-carrier protein]. (3R)-3-Hydroxydodecanoyl-[acyl-carrier protein] + NADP+ <=> 3-Oxododecanoyl-[acp] + NADPH + H+ (R04964, EC 1.1.1.100). Catalysed by 3-oxoacyl-[acyl-carrier protein] reductase: SGRAN_0461, SGRAN_1048, fabG4, fabG5, fabG2, fabG6, SGRAN_3653.
Step 19: (3R)-3-Hydroxydodecanoyl-[acyl-carrier protein] <=> trans-Dodec-2-enoyl-[acp]. (3R)-3-Hydroxydodecanoyl-[acyl-carrier protein] <=> trans-Dodec-2-enoyl-[acp] + H2O (R04965, EC 4.2.1.59). Catalysed by 3-hydroxyacyl-[acyl-carrier-protein] dehydratase: fabZ.
Step 20: trans-Dodec-2-enoyl-[acp] <=> Dodecanoyl-[acyl-carrier protein]. Dodecanoyl-[acyl-carrier protein] + NAD+ <=> trans-Dodec-2-enoyl-[acp] + NADH + H+ (R04724, EC 1.3.1.9). Catalysed by enoyl-[acyl-carrier protein] reductase I: fabI; enoyl-[acyl-carrier protein] reductase II: fabK. Alternatively: Dodecanoyl-[acyl-carrier protein] + NADP+ <=> trans-Dodec-2-enoyl-[acp] + NADPH + H+ (R04725, EC 1.3.1.10). Catalysed by enoyl-[acyl-carrier protein] reductase I: fabI.
Step 21: Dodecanoyl-[acyl-carrier protein] + Malonyl-[acyl-carrier protein] <=> 3-Oxotetradecanoyl-[acp]. Dodecanoyl-[acyl-carrier protein] + Malonyl-[acyl-carrier protein] <=> 3-Oxotetradecanoyl-[acp] + CO2 + Acyl-carrier protein (R04726, EC 2.3.1.179). Catalysed by 3-oxoacyl-[acyl-carrier-protein] synthase II: fabF.
Step 22: 3-Oxotetradecanoyl-[acp] <=> (3R)-3-Hydroxytetradecanoyl-[acyl-carrier protein]. (3R)-3-Hydroxytetradecanoyl-[acyl-carrier protein] + NADP+ <=> 3-Oxotetradecanoyl-[acp] + NADPH + H+ (R04566, EC 1.1.1.100). Catalysed by 3-oxoacyl-[acyl-carrier protein] reductase: SGRAN_0461, SGRAN_1048, fabG4, fabG5, fabG2, fabG6, SGRAN_3653.
Step 23: (3R)-3-Hydroxytetradecanoyl-[acyl-carrier protein] <=> trans-Tetradec-2-enoyl-[acp]. (3R)-3-Hydroxytetradecanoyl-[acyl-carrier protein] <=> trans-Tetradec-2-enoyl-[acp] + H2O (R04568, EC 4.2.1.59). Catalysed by 3-hydroxyacyl-[acyl-carrier-protein] dehydratase: fabZ.
Step 24: trans-Tetradec-2-enoyl-[acp] <=> Tetradecanoyl-[acp]. Tetradecanoyl-[acp] + NAD+ <=> trans-Tetradec-2-enoyl-[acp] + NADH + H+ (R04966, EC 1.3.1.9). Catalysed by enoyl-[acyl-carrier protein] reductase I: fabI; enoyl-[acyl-carrier protein] reductase II: fabK. Alternatively: Tetradecanoyl-[acp] + NADP+ <=> trans-Tetradec-2-enoyl-[acp] + NADPH + H+ (R04967, EC 1.3.1.10). Catalysed by enoyl-[acyl-carrier protein] reductase I: fabI.
Step 25: Tetradecanoyl-[acp] + Malonyl-[acyl-carrier protein] <=> 3-Oxohexadecanoyl-[acp]. Tetradecanoyl-[acp] + Malonyl-[acyl-carrier protein] <=> 3-Oxohexadecanoyl-[acp] + CO2 + Acyl-carrier protein (R04968, EC 2.3.1.179). Catalysed by 3-oxoacyl-[acyl-carrier-protein] synthase II: fabF.
Step 26: 3-Oxohexadecanoyl-[acp] <=> (3R)-3-Hydroxypalmitoyl-[acyl-carrier protein]. (3R)-3-Hydroxypalmitoyl-[acyl-carrier protein] + NADP+ <=> 3-Oxohexadecanoyl-[acp] + NADPH + H+ (R04543, EC 1.1.1.100). Catalysed by 3-oxoacyl-[acyl-carrier protein] reductase: SGRAN_0461, SGRAN_1048, fabG4, fabG5, fabG2, fabG6, SGRAN_3653.
Step 27: (3R)-3-Hydroxypalmitoyl-[acyl-carrier protein] <=> trans-Hexadec-2-enoyl-[acp]. (3R)-3-Hydroxypalmitoyl-[acyl-carrier protein] <=> trans-Hexadec-2-enoyl-[acp] + H2O (R04544, EC 4.2.1.59). Catalysed by 3-hydroxyacyl-[acyl-carrier-protein] dehydratase: fabZ.
Step 28: trans-Hexadec-2-enoyl-[acp] <=> Hexadecanoyl-[acp]. Hexadecanoyl-[acp] + NAD+ <=> trans-Hexadec-2-enoyl-[acp] + NADH + H+ (R04969, EC 1.3.1.9). Catalysed by enoyl-[acyl-carrier protein] reductase I: fabI; enoyl-[acyl-carrier protein] reductase II: fabK. Alternatively: Hexadecanoyl-[acp] + NADP+ <=> trans-Hexadec-2-enoyl-[acp] + NADPH + H+ (R04970, EC 1.3.1.10). Catalysed by enoyl-[acyl-carrier protein] reductase I: fabI.

beta-Oxidation (module M00087, complete in this genome):
Step 1: Palmitoyl-CoA <=> trans-Hexadec-2-enoyl-CoA. Palmitoyl-CoA + FAD <=> trans-Hexadec-2-enoyl-CoA + FADH2 (R01279, EC 1.3.8.7, 1.3.8.8). Catalysed by acyl-CoA dehydrogenase: fadE (SGRAN_1045), acd (SGRAN_1049), SGRAN_1073, fadE1.2 (SGRAN_1198), SGRAN_2990, acd12 (SGRAN_3005), fadE.3 (SGRAN_3419), SGRAN_4065; long-chain-acyl-CoA dehydrogenase: fadE.4 (SGRAN_3696).
Step 2: trans-Hexadec-2-enoyl-CoA <=> (S)-3-Hydroxyhexadecanoyl-CoA. (S)-3-Hydroxyhexadecanoyl-CoA <=> trans-Hexadec-2-enoyl-CoA + H2O (R04738, EC 4.2.1.17). Catalysed by enoyl-CoA hydratase: crt (SGRAN_0500), crt3 (SGRAN_4074).
Step 3: (S)-3-Hydroxyhexadecanoyl-CoA <=> 3-Oxopalmitoyl-CoA. (S)-3-Hydroxyhexadecanoyl-CoA + NAD+ <=> 3-Oxopalmitoyl-CoA + NADH + H+ (R04737, EC 1.1.1.35). Catalysed by 3-hydroxyacyl-CoA dehydrogenase: fadB (SGRAN_2673), thnL (SGRAN_2789), ehhadh (SGRAN_4071).
Step 4: 3-Oxopalmitoyl-CoA <=> Tetradecanoyl-CoA + Acetyl-CoA. Tetradecanoyl-CoA + Acetyl-CoA <=> CoA + 3-Oxopalmitoyl-CoA (R03991, EC 2.3.1.16). Catalysed by acetyl-CoA acyltransferase: fadA (SGRAN_0499), pcaF (SGRAN_0893), fadA5 (SGRAN_2671), fadA6 (SGRAN_3695).
Step 5: Tetradecanoyl-CoA <=> trans-Tetradec-2-enoyl-CoA. Tetradecanoyl-CoA + FAD <=> trans-Tetradec-2-enoyl-CoA + FADH2 (R03990, EC 1.3.8.7, 1.3.8.8). Catalysed by acyl-CoA dehydrogenase: fadE, acd, SGRAN_1073, fadE1.2, SGRAN_2990, acd12, fadE.3, SGRAN_4065; long-chain-acyl-CoA dehydrogenase: fadE.4.
Step 6: trans-Tetradec-2-enoyl-CoA <=> (S)-3-Hydroxytetradecanoyl-CoA. (S)-3-Hydroxytetradecanoyl-CoA <=> trans-Tetradec-2-enoyl-CoA + H2O (R04740, EC 4.2.1.17). Catalysed by enoyl-CoA hydratase: crt, crt3.
Step 7: (S)-3-Hydroxytetradecanoyl-CoA <=> 3-Oxotetradecanoyl-CoA. (S)-3-Hydroxytetradecanoyl-CoA + NAD+ <=> 3-Oxotetradecanoyl-CoA + NADH (R04739, EC 1.1.1.35). Catalysed by 3-hydroxyacyl-CoA dehydrogenase: fadB, thnL, ehhadh.
Step 8: 3-Oxotetradecanoyl-CoA <=> Lauroyl-CoA + Acetyl-CoA. Lauroyl-CoA + Acetyl-CoA <=> CoA + 3-Oxotetradecanoyl-CoA (R03858, EC 2.3.1.16). Catalysed by acetyl-CoA acyltransferase: fadA, pcaF, fadA5, fadA6.
Step 9: Lauroyl-CoA <=> 2-trans-Dodecenoyl-CoA. Lauroyl-CoA + FAD <=> 2-trans-Dodecenoyl-CoA + FADH2 (R03857, EC 1.3.8.7, 1.3.8.8). Catalysed by acyl-CoA dehydrogenase: fadE, acd, SGRAN_1073, fadE1.2, SGRAN_2990, acd12, fadE.3, SGRAN_4065; long-chain-acyl-CoA dehydrogenase: fadE.4.
Step 10: 2-trans-Dodecenoyl-CoA <=> (S)-3-Hydroxydodecanoyl-CoA. (S)-3-Hydroxydodecanoyl-CoA <=> 2-trans-Dodecenoyl-CoA + H2O (R04170, EC 4.2.1.17). Catalysed by enoyl-CoA hydratase: crt, crt3.
Step 11: (S)-3-Hydroxydodecanoyl-CoA <=> 3-Oxododecanoyl-CoA. (S)-3-Hydroxydodecanoyl-CoA + NAD+ <=> 3-Oxododecanoyl-CoA + NADH + H+ (R04741, EC 1.1.1.35). Catalysed by 3-hydroxyacyl-CoA dehydrogenase: fadB, thnL, ehhadh.
Step 12: 3-Oxododecanoyl-CoA <=> Decanoyl-CoA + Acetyl-CoA. Decanoyl-CoA + Acetyl-CoA <=> CoA + 3-Oxododecanoyl-CoA (R04742, EC 2.3.1.16). Catalysed by acetyl-CoA acyltransferase: fadA, pcaF, fadA5, fadA6.
Step 13: Decanoyl-CoA <=> trans-Dec-2-enoyl-CoA. Decanoyl-CoA + FAD <=> trans-Dec-2-enoyl-CoA + FADH2 (R04754, EC 1.3.8.7, 1.3.8.8). Catalysed by acyl-CoA dehydrogenase: fadE, acd, SGRAN_1073, fadE1.2, SGRAN_2990, acd12, fadE.3, SGRAN_4065; long-chain-acyl-CoA dehydrogenase: fadE.4.
Step 14: trans-Dec-2-enoyl-CoA <=> (S)-Hydroxydecanoyl-CoA. (S)-Hydroxydecanoyl-CoA <=> trans-Dec-2-enoyl-CoA + H2O (R04744, EC 4.2.1.17). Catalysed by enoyl-CoA hydratase: crt, crt3.
Step 15: (S)-Hydroxydecanoyl-CoA <=> 3-Oxodecanoyl-CoA. (S)-Hydroxydecanoyl-CoA + NAD+ <=> 3-Oxodecanoyl-CoA + NADH + H+ (R04743, EC 1.1.1.35). Catalysed by 3-hydroxyacyl-CoA dehydrogenase: fadB, thnL, ehhadh.
Step 16: 3-Oxodecanoyl-CoA <=> Octanoyl-CoA + Acetyl-CoA. Octanoyl-CoA + Acetyl-CoA <=> CoA + 3-Oxodecanoyl-CoA (R03778, EC 2.3.1.16). Catalysed by acetyl-CoA acyltransferase: fadA, pcaF, fadA5, fadA6.
Step 17: Octanoyl-CoA <=> trans-Oct-2-enoyl-CoA. Octanoyl-CoA + FAD <=> trans-Oct-2-enoyl-CoA + FADH2 (R03777, EC 1.3.8.7, 1.3.8.8). Catalysed by acyl-CoA dehydrogenase: fadE, acd, SGRAN_1073, fadE1.2, SGRAN_2990, acd12, fadE.3, SGRAN_4065; long-chain-acyl-CoA dehydrogenase: fadE.4.
Step 18: trans-Oct-2-enoyl-CoA <=> (S)-3-Hydroxyoctanoyl-CoA. (S)-3-Hydroxyoctanoyl-CoA <=> trans-Oct-2-enoyl-CoA + H2O (R04746, EC 4.2.1.17). Catalysed by enoyl-CoA hydratase: crt, crt3.
Step 19: (S)-3-Hydroxyoctanoyl-CoA <=> 3-Oxooctanoyl-CoA. (S)-3-Hydroxyoctanoyl-CoA + NAD+ <=> 3-Oxooctanoyl-CoA + NADH + H+ (R04745, EC 1.1.1.35). Catalysed by 3-hydroxyacyl-CoA dehydrogenase: fadB, thnL, ehhadh.
Step 20: 3-Oxooctanoyl-CoA <=> Hexanoyl-CoA + Acetyl-CoA. Hexanoyl-CoA + Acetyl-CoA <=> CoA + 3-Oxooctanoyl-CoA (R04747, EC 2.3.1.16). Catalysed by acetyl-CoA acyltransferase: fadA, pcaF, fadA5, fadA6.
Step 21: Hexanoyl-CoA <=> trans-Hex-2-enoyl-CoA. Hexanoyl-CoA + FAD <=> trans-Hex-2-enoyl-CoA + FADH2 (R04751, EC 1.3.8.7, 1.3.8.8). Catalysed by acyl-CoA dehydrogenase: fadE, acd, SGRAN_1073, fadE1.2, SGRAN_2990, acd12, fadE.3, SGRAN_4065; long-chain-acyl-CoA dehydrogenase: fadE.4.
Step 22: trans-Hex-2-enoyl-CoA <=> (S)-Hydroxyhexanoyl-CoA. (S)-Hydroxyhexanoyl-CoA <=> trans-Hex-2-enoyl-CoA + H2O (R04749, EC 4.2.1.17). Catalysed by enoyl-CoA hydratase: crt, crt3.
Step 23: (S)-Hydroxyhexanoyl-CoA <=> 3-Oxohexanoyl-CoA. (S)-Hydroxyhexanoyl-CoA + NAD+ <=> 3-Oxohexanoyl-CoA + NADH + H+ (R04748, EC 1.1.1.35). Catalysed by 3-hydroxyacyl-CoA dehydrogenase: fadB, thnL, ehhadh.
Step 24: 3-Oxohexanoyl-CoA <=> Butanoyl-CoA + Acetyl-CoA. Acetyl-CoA + Butanoyl-CoA <=> CoA + 3-Oxohexanoyl-CoA (R01177, EC 2.3.1.16, 2.3.1.9). Catalysed by acetyl-CoA C-acetyltransferase: fadA2 (SGRAN_0605), fadA3 (SGRAN_1075), fadA4 (SGRAN_2028), phbA (SGRAN_2463), phbA2 (SGRAN_3009), SGRAN_3645; acetyl-CoA acyltransferase: fadA, pcaF, fadA5, fadA6.
Step 25: Butanoyl-CoA <=> Crotonoyl-CoA. Butanoyl-CoA + FAD <=> FADH2 + Crotonoyl-CoA (R01175, EC 1.3.8.7). Catalysed by acyl-CoA dehydrogenase: fadE, acd, SGRAN_1073, fadE1.2, SGRAN_2990, acd12, fadE.3, SGRAN_4065.
Step 26: Crotonoyl-CoA <=> (S)-3-Hydroxybutanoyl-CoA. (S)-3-Hydroxybutanoyl-CoA <=> Crotonoyl-CoA + H2O (R03026, EC 4.2.1.150, 4.2.1.17). Catalysed by enoyl-CoA hydratase: crt, crt3; short-chain-enoyl-CoA hydratase: yngF (SGRAN_2935).
Step 27: (S)-3-Hydroxybutanoyl-CoA <=> Acetoacetyl-CoA. (S)-3-Hydroxybutanoyl-CoA + NAD+ <=> Acetoacetyl-CoA + NADH + H+ (R01975, EC 1.1.1.35). Catalysed by 3-hydroxyacyl-CoA dehydrogenase: fadB, thnL, ehhadh.
Step 28: Acetoacetyl-CoA <=> Acetyl-CoA. 2 Acetyl-CoA <=> CoA + Acetoacetyl-CoA (R00238, EC 2.3.1.16, 2.3.1.9). Catalysed by acetyl-CoA C-acetyltransferase: fadA2, fadA3, fadA4, phbA, phbA2, SGRAN_3645; acetyl-CoA acyltransferase: fadA, pcaF, fadA5, fadA6.

Citrate cycle (TCA cycle, Krebs cycle) (module M00009, complete in this genome):
Step 1: Acetyl-CoA + Oxaloacetate <=> Citrate. Citrate + CoA <=> Acetyl-CoA + H2O + Oxaloacetate (R00351, EC 2.3.3.1). Catalysed by citrate synthase: gltA (SGRAN_1941).
Step 2: Citrate <=> Isocitrate. Citrate <=> cis-Aconitate + H2O (R01325, EC 4.2.1.3). Catalysed by aconitate hydratase A / 2-methylisocitrate dehydratase: acn (SGRAN_3489). Then: Isocitrate <=> cis-Aconitate + H2O (R01900, EC 4.2.1.3). Catalysed by aconitate hydratase A / 2-methylisocitrate dehydratase: acn. Alternatively: Citrate <=> Isocitrate (R01324, EC 4.2.1.3). Catalysed by aconitate hydratase A / 2-methylisocitrate dehydratase: acn.
Step 3: Isocitrate <=> 2-Oxoglutarate. Isocitrate + NADP+ <=> Oxalosuccinate + NADPH + H+ (R01899, EC 1.1.1.42). Catalysed by isocitrate dehydrogenase: icd (SGRAN_2768). Then: Oxalosuccinate <=> 2-Oxoglutarate + CO2 (R00268, EC 1.1.1.42). Catalysed by isocitrate dehydrogenase: icd. Alternatively: Isocitrate + NADP+ <=> 2-Oxoglutarate + CO2 + NADPH + H+ (R00267, EC 1.1.1.42). Catalysed by isocitrate dehydrogenase: icd.
Step 4: 2-Oxoglutarate + Enzyme N6-(lipoyl)lysine => [Dihydrolipoyllysine-residue succinyltransferase] S-succinyldihydrolipoyllysine. 2-Oxoglutarate + Thiamin diphosphate <=> 3-Carboxy-1-hydroxypropyl-ThPP + CO2 (R00621, EC 1.2.4.2). Catalysed by 2-oxoglutarate dehydrogenase E1 component: sucA (SGRAN_0935). Then: 3-Carboxy-1-hydroxypropyl-ThPP + Enzyme N6-(lipoyl)lysine <=> [Dihydrolipoyllysine-residue succinyltransferase] S-succinyldihydrolipoyllysine + Thiamin diphosphate (R03316, EC 1.2.4.2). Catalysed by 2-oxoglutarate dehydrogenase E1 component: sucA. Alternatively: 2-Oxoglutarate + Enzyme N6-(lipoyl)lysine <=> [Dihydrolipoyllysine-residue succinyltransferase] S-succinyldihydrolipoyllysine + CO2 (R01700, EC 1.2.4.2). Catalysed by 2-oxoglutarate dehydrogenase E1 component: sucA.
Step 5: [Dihydrolipoyllysine-residue succinyltransferase] S-succinyldihydrolipoyllysine => Succinyl-CoA + Enzyme N6-(dihydrolipoyl)lysine. Succinyl-CoA + Enzyme N6-(dihydrolipoyl)lysine <=> CoA + [Dihydrolipoyllysine-residue succinyltransferase] S-succinyldihydrolipoyllysine (R02570, EC 2.3.1.61). Catalysed by 2-oxoglutarate dehydrogenase E2 component (dihydrolipoamide succinyltransferase): sucB (SGRAN_0936).
Step 6: Enzyme N6-(dihydrolipoyl)lysine <=> Enzyme N6-(lipoyl)lysine. Enzyme N6-(dihydrolipoyl)lysine + NAD+ <=> Enzyme N6-(lipoyl)lysine + NADH + H+ (R07618, EC 1.8.1.4). Catalysed by dihydrolipoyl dehydrogenase: lpd (SGRAN_0937), lpd2 (SGRAN_2018).
Alternative to steps 4-5: 2-Oxoglutarate <=> Succinyl-CoA. 2 Reduced ferredoxin + Succinyl-CoA + CO2 + 2 H+ <=> 2 Oxidized ferredoxin + 2-Oxoglutarate + CoA (R01197, EC 1.2.7.11, 1.2.7.3). Catalysed by 2-oxoglutarate/2-oxoacid ferredoxin oxidoreductase subunit alpha: korA (SGRAN_2332); 2-oxoglutarate/2-oxoacid ferredoxin oxidoreductase subunit beta: korB (SGRAN_2331).
Step 7: Succinyl-CoA <=> Succinate. ATP + Succinate + CoA <=> ADP + Orthophosphate + Succinyl-CoA (R00405, EC 6.2.1.5). Catalysed by succinyl-CoA synthetase alpha subunit: sucD (SGRAN_0933); succinyl-CoA synthetase beta subunit: sucC (SGRAN_3424).
Step 8: Succinate <=> Fumarate. Quinone + Succinate <=> Hydroquinone + Fumarate (R02164, EC 1.3.5.1). Catalysed by succinate dehydrogenase flavoprotein subunit: sdhA (SGRAN_3366); succinate dehydrogenase iron-sulfur subunit: sdhB (SGRAN_0928); succinate dehydrogenase cytochrome b subunit: sdhC (SGRAN_3368); succinate dehydrogenase membrane anchor subunit: sdhD (SGRAN_3367).
Step 9: Fumarate <=> (S)-Malate. (S)-Malate <=> Fumarate + H2O (R01082, EC 4.2.1.2). Catalysed by fumarate hydratase, class I: fumA (SGRAN_3433); fumarate hydratase, class II: fumC (SGRAN_3689).
Step 10: (S)-Malate <=> Oxaloacetate. (S)-Malate + NAD+ <=> Oxaloacetate + NADH + H+ (R00342, EC 1.1.1.37). Catalysed by malate dehydrogenase: mdh (SGRAN_0932).

Valine/isoleucine biosynthesis, pyruvate => valine / 2-oxobutanoate => isoleucine (module M00019, complete in this genome):
Step 1: Pyruvate <=> (S)-2-Acetolactate. (S)-2-Acetolactate + CO2 <=> 2 Pyruvate (R00226, EC 2.2.1.6). Catalysed by acetolactate synthase I/II/III large subunit: ilvB-2 (SGRAN_1339), ilvB (SGRAN_2633), ilvX (SGRAN_2714), SGRAN_3522, SGRAN_3567; acetolactate synthase I/III small subunit: ilvH (SGRAN_2634).
Step 2: (S)-2-Acetolactate <=> 3-Hydroxy-3-methyl-2-oxobutanoic acid (R05071, EC 1.1.1.86). Catalysed by ketol-acid reductoisomerase: ilvC (SGRAN_2635).
Step 3: 3-Hydroxy-3-methyl-2-oxobutanoic acid => (R)-2,3-Dihydroxy-3-methylbutanoate. (R)-2,3-Dihydroxy-3-methylbutanoate + NADP+ <=> 3-Hydroxy-3-methyl-2-oxobutanoic acid + NADPH + H+ (R04440, EC 1.1.1.86). Catalysed by ketol-acid reductoisomerase: ilvC.
Alternative to steps 2-3: (S)-2-Acetolactate => (R)-2,3-Dihydroxy-3-methylbutanoate. (R)-2,3-Dihydroxy-3-methylbutanoate + NADP+ <=> (S)-2-Acetolactate + NADPH + H+ (R04439, EC 1.1.1.86). Catalysed by ketol-acid reductoisomerase: ilvC.
Step 4: (R)-2,3-Dihydroxy-3-methylbutanoate <=> 3-Methyl-2-oxobutanoic acid. (R)-2,3-Dihydroxy-3-methylbutanoate <=> 3-Methyl-2-oxobutanoic acid + H2O (R04441, EC 4.2.1.9). Catalysed by dihydroxy-acid dehydratase: ilvD (SGRAN_1968).
Step 5: 3-Methyl-2-oxobutanoic acid <=> L-Valine. L-Valine + 2-Oxoglutarate <=> 3-Methyl-2-oxobutanoic acid + L-Glutamate (R01214, EC 2.6.1.42). Catalysed by branched-chain amino acid aminotransferase: ilvE (SGRAN_1033), ilvE2 (SGRAN_2022).
Step 6: New starting compound: 2-Oxobutanoate <=> (S)-2-Aceto-2-hydroxybutanoate. Pyruvate + 2-Oxobutanoate <=> (S)-2-Aceto-2-hydroxybutanoate + CO2 (R08648, EC 2.2.1.6). Catalysed by acetolactate synthase I/II/III large subunit: ilvB-2, ilvB, ilvX, SGRAN_3522, SGRAN_3567; acetolactate synthase I/III small subunit: ilvH.
Step 7: (S)-2-Aceto-2-hydroxybutanoate <=> (R)-3-Hydroxy-3-methyl-2-oxopentanoate (R05069, EC 1.1.1.86). Catalysed by ketol-acid reductoisomerase: ilvC.
Step 8: (R)-3-Hydroxy-3-methyl-2-oxopentanoate => (R)-2,3-Dihydroxy-3-methylpentanoate. (R)-2,3-Dihydroxy-3-methylpentanoate + NADP+ <=> (R)-3-Hydroxy-3-methyl-2-oxopentanoate + NADPH + H+ (R05068, EC 1.1.1.86). Catalysed by ketol-acid reductoisomerase: ilvC.
Step 9: (R)-2,3-Dihydroxy-3-methylpentanoate <=> (S)-3-Methyl-2-oxopentanoic acid. (R)-2,3-Dihydroxy-3-methylpentanoate <=> (S)-3-Methyl-2-oxopentanoic acid + H2O (R05070, EC 4.2.1.9). Catalysed by dihydroxy-acid dehydratase: ilvD.
Step 10: (S)-3-Methyl-2-oxopentanoic acid <=> L-Isoleucine. L-Isoleucine + 2-Oxoglutarate <=> (S)-3-Methyl-2-oxopentanoic acid + L-Glutamate (R02199, EC 2.6.1.42). Catalysed by branched-chain amino acid aminotransferase: ilvE, ilvE2.

De novo purine biosynthesis, PRPP + glutamine => IMP (module M00048, complete in this genome):
Step 1: 5-Phospho-alpha-D-ribose 1-diphosphate + L-Glutamine <=> 5-Phosphoribosylamine. 5-Phosphoribosylamine + Diphosphate + L-Glutamate <=> L-Glutamine + 5-Phospho-alpha-D-ribose 1-diphosphate + H2O (R01072, EC 2.4.2.14). Catalysed by amidophosphoribosyltransferase: purF (SGRAN_2326).
Step 2: 5-Phosphoribosylamine <=> 5'-Phosphoribosylglycinamide. ATP + 5-Phosphoribosylamine + Glycine <=> ADP + Orthophosphate + 5'-Phosphoribosylglycinamide (R04144, EC 6.3.4.13). Catalysed by phosphoribosylamine---glycine ligase: purD (SGRAN_3945).
Step 3: 5'-Phosphoribosylglycinamide <=> 5'-Phosphoribosyl-N-formylglycinamide. 10-Formyltetrahydrofolate + 5'-Phosphoribosylglycinamide <=> Tetrahydrofolate + 5'-Phosphoribosyl-N-formylglycinamide (R04325, EC 2.1.2.2). Catalysed by phosphoribosylglycinamide formyltransferase 1: purN (SGRAN_2976).
Step 4: 5'-Phosphoribosyl-N-formylglycinamide <=> 2-(Formamido)-N1-(5'-phosphoribosyl)acetamidine. ATP + 5'-Phosphoribosyl-N-formylglycinamide + L-Glutamine + H2O <=> ADP + Orthophosphate + 2-(Formamido)-N1-(5'-phosphoribosyl)acetamidine + L-Glutamate (R04463, EC 6.3.5.3). Catalysed by phosphoribosylformylglycinamidine synthase subunit PurS: purS (SGRAN_0799); phosphoribosylformylglycinamidine synthase subunit PurQ / glutaminase: purQ (SGRAN_0800); phosphoribosylformylglycinamidine synthase subunit PurL: purL (SGRAN_0969).
Step 5: 2-(Formamido)-N1-(5'-phosphoribosyl)acetamidine <=> Aminoimidazole ribotide. ATP + 2-(Formamido)-N1-(5'-phosphoribosyl)acetamidine <=> ADP + Orthophosphate + Aminoimidazole ribotide (R04208, EC 6.3.3.1). Catalysed by phosphoribosylformylglycinamidine cyclo-ligase: purM (SGRAN_2975).
Step 6: Aminoimidazole ribotide <=> 5-Carboxyamino-1-(5-phospho-D-ribosyl)imidazole. ATP + Aminoimidazole ribotide + HCO3- <=> ADP + Orthophosphate + 5-Carboxyamino-1-(5-phospho-D-ribosyl)imidazole (R07404, EC 6.3.4.18). Catalysed by 5-(carboxyamino)imidazole ribonucleotide synthase: purK (SGRAN_3904).
Step 7: 5-Carboxyamino-1-(5-phospho-D-ribosyl)imidazole <=> 1-(5-Phospho-D-ribosyl)-5-amino-4-imidazolecarboxylate (R07405, EC 5.4.99.18). Catalysed by 5-(carboxyamino)imidazole ribonucleotide mutase: purE (SGRAN_3903).
Step 8: 1-(5-Phospho-D-ribosyl)-5-amino-4-imidazolecarboxylate <=> 1-(5'-Phosphoribosyl)-5-amino-4-(N-succinocarboxamide)-imidazole. ATP + 1-(5-Phospho-D-ribosyl)-5-amino-4-imidazolecarboxylate + L-Aspartate <=> ADP + Orthophosphate + 1-(5'-Phosphoribosyl)-5-amino-4-(N-succinocarboxamide)-imidazole (R04591, EC 6.3.2.6). Catalysed by phosphoribosylaminoimidazole-succinocarboxamide synthase: purC (SGRAN_0794).
Step 9: 1-(5'-Phosphoribosyl)-5-amino-4-(N-succinocarboxamide)-imidazole <=> 1-(5'-Phosphoribosyl)-5-amino-4-imidazolecarboxamide. 1-(5'-Phosphoribosyl)-5-amino-4-(N-succinocarboxamide)-imidazole <=> Fumarate + 1-(5'-Phosphoribosyl)-5-amino-4-imidazolecarboxamide (R04559, EC 4.3.2.2). Catalysed by adenylosuccinate lyase: purB (SGRAN_2274).
Step 10: 1-(5'-Phosphoribosyl)-5-amino-4-imidazolecarboxamide <=> 1-(5'-Phosphoribosyl)-5-formamido-4-imidazolecarboxamide. 10-Formyltetrahydrofolate + 1-(5'-Phosphoribosyl)-5-amino-4-imidazolecarboxamide <=> Tetrahydrofolate + 1-(5'-Phosphoribosyl)-5-formamido-4-imidazolecarboxamide (R04560, EC 2.1.2.3). Catalysed by phosphoribosylaminoimidazolecarboxamide formyltransferase / IMP cyclohydrolase: purH (SGRAN_3703).
Step 11: 1-(5'-Phosphoribosyl)-5-formamido-4-imidazolecarboxamide <=> IMP. IMP + H2O <=> 1-(5'-Phosphoribosyl)-5-formamido-4-imidazolecarboxamide (R01127, EC 3.5.4.10). Catalysed by phosphoribosylaminoimidazolecarboxamide formyltransferase / IMP cyclohydrolase: purH.

Histidine biosynthesis, PRPP => histidine (module M00026, complete in this genome):
Step 1: 5-Phospho-alpha-D-ribose 1-diphosphate <=> 1-(5-Phospho-D-ribosyl)-ATP. 1-(5-Phospho-D-ribosyl)-ATP + Diphosphate <=> ATP + 5-Phospho-alpha-D-ribose 1-diphosphate (R01071, EC 2.4.2.17). Catalysed by ATP phosphoribosyltransferase: hisG (SGRAN_1678); ATP phosphoribosyltransferase regulatory subunit: hisZ (SGRAN_1303).
Step 2: 1-(5-Phospho-D-ribosyl)-ATP <=> Phosphoribosyl-AMP. 1-(5-Phospho-D-ribosyl)-ATP + H2O <=> Phosphoribosyl-AMP + Diphosphate (R04035, EC 3.6.1.31). Catalysed by phosphoribosyl-ATP pyrophosphohydrolase: hisE (SGRAN_3928).
Step 3: Phosphoribosyl-AMP <=> 5-(5-Phospho-D-ribosylaminoformimino)-1-(5-phosphoribosyl)-imidazole-4-carboxamide. Phosphoribosyl-AMP + H2O <=> 5-(5-Phospho-D-ribosylaminoformimino)-1-(5-phosphoribosyl)-imidazole-4-carboxamide (R04037, EC 3.5.4.19). Catalysed by phosphoribosyl-AMP cyclohydrolase: hisI (SGRAN_2325).
Step 4: 5-(5-Phospho-D-ribosylaminoformimino)-1-(5-phosphoribosyl)-imidazole-4-carboxamide <=> N-(5'-Phospho-D-1'-ribulosylformimino)-5-amino-1-(5''-phospho-D-ribosyl)-4-imidazolecarboxamide (R04640, EC 5.3.1.16). Catalysed by phosphoribosylformimino-5-aminoimidazole carboxamide ribotide isomerase: hisA (SGRAN_3684).
Step 5: N-(5'-Phospho-D-1'-ribulosylformimino)-5-amino-1-(5''-phospho-D-ribosyl)-4-imidazolecarboxamide <=> D-erythro-1-(Imidazol-4-yl)glycerol 3-phosphate. N-(5'-Phospho-D-1'-ribulosylformimino)-5-amino-1-(5''-phospho-D-ribosyl)-4-imidazolecarboxamide + L-Glutamine <=> D-erythro-1-(Imidazol-4-yl)glycerol 3-phosphate + 1-(5'-Phosphoribosyl)-5-amino-4-imidazolecarboxamide + L-Glutamate (R04558, EC 4.3.2.10). Catalysed by imidazole glycerol-phosphate synthase subunit HisF: hisF (SGRAN_3683); imidazole glycerol-phosphate synthase subunit HisH: hisH (SGRAN_3685).
Step 6: D-erythro-1-(Imidazol-4-yl)glycerol 3-phosphate <=> 3-(Imidazol-4-yl)-2-oxopropyl phosphate. D-erythro-1-(Imidazol-4-yl)glycerol 3-phosphate <=> 3-(Imidazol-4-yl)-2-oxopropyl phosphate + H2O (R03457, EC 4.2.1.19). Catalysed by imidazoleglycerol-phosphate dehydratase: hisB (SGRAN_3686).
Step 7: 3-(Imidazol-4-yl)-2-oxopropyl phosphate <=> L-Histidinol phosphate. L-Histidinol phosphate + 2-Oxoglutarate <=> 3-(Imidazol-4-yl)-2-oxopropyl phosphate + L-Glutamate (R03243, EC 2.6.1.9). Catalysed by histidinol-phosphate aminotransferase: hisC (SGRAN_4157).
Step 8: L-Histidinol phosphate <=> L-Histidinol. L-Histidinol phosphate + H2O <=> L-Histidinol + Orthophosphate (R03013, EC 3.1.3.15). Catalysed by histidinol-phosphatase: hisN (SGRAN_0337).
Step 9: L-Histidinol <=> L-Histidinal. L-Histidinol + NAD+ <=> L-Histidinal + NADH + H+ (R03012, EC 1.1.1.23). Catalysed by histidinol dehydrogenase: hisD (SGRAN_1679).
Step 10: L-Histidinal <=> L-Histidine. L-Histidinal + H2O + NAD+ <=> L-Histidine + NADH + H+ (R01163, EC 1.1.1.23). Catalysed by histidinol dehydrogenase: hisD.
